One subsystem of Lactobacillus rhamnosus strain Lrh21 (Tjmoutinho/Lactobacillus), a genome-scale metabolic model of Lacticaseibacillus rhamnosus: 23 reactions and 33 genes.
The model file names no subsystems; reactions are grouped by the subsystem or pathway that their identifiers have in BiGG, VMH, KEGG or MetaCyc, so a group may be only a fragment of its pathway.

- ATP + Oxaloacetate → ADP + CO2 + Phosphoenolpyruvate in the cytosol. ATP:oxaloacetate carboxy-lyase (transphosphorylating;phosphoenolpyruvate-forming) (EC 4.1.1.49), encoded by 47715_._161_._peg_._10.
- Oxaloacetate + ITP ⇌ CO2 + Phosphoenolpyruvate + IDP in the cytosol. ITP:oxaloacetate carboxy-lyase (adding ITP; phosphoenolpyruvate-forming) (EC 4.1.1.32), encoded by 47715_._161_._peg_._211.
- ATP + Pyruvate ⇌ ADP + Phosphoenolpyruvate + H+ in the cytosol. ATP:pyruvate 2-O-phosphotransferase (EC 2.7.1.40), encoded by 47715_._161_._peg_._1467.
- 2-Phospho-D-glycerate ⇌ H2O + Phosphoenolpyruvate in the cytosol. 2-phospho-D-glycerate hydro-lyase (phosphoenolpyruvate-forming) (EC 4.2.1.11), encoded by 47715_._161_._peg_._634.
- H2O + Salicin-6P → beta-D-Glucose 6-phosphate + Saligenin in the cytosol. Salicin 6-phosphate glucohydrolase (EC 3.2.1.86), encoded by (47715_._161_._peg_._1792 or 47715_._161_._peg_._2067 or 47715_._161_._peg_._2693 or 47715_._161_._peg_._432 or 47715_._161_._peg_._843) or (47715_._161_._peg_._1792 or 47715_._161_._peg_._2067 or 47715_._161_._peg_._2693 or 47715_._161_._peg_._432 or 47715_._161_._peg_._843).
- beta-D-Glucose 6-phosphate ⇌ D-fructose-6-phosphate in the cytosol. beta-D-Glucose 6-phosphate ketol-isomerase (EC 5.3.1.9), encoded by 47715_._161_._peg_._1586.
- ATP + beta-D-Glucose ⇌ ADP + H+ + beta-D-Glucose 6-phosphate in the cytosol. ATP:beta-D-glucose 6-phosphotransferase (EC 2.7.1.1, 2.7.1.2), encoded by 47715_._161_._peg_._180.
- D-glucose-6-phosphate ⇌ beta-D-Glucose 6-phosphate in the cytosol. alpha-D-Glucose 6-phosphate ketol-isomerase (EC 5.1.3.15, 5.3.1.9), encoded by 47715_._161_._peg_._1586.
- NAD + Phosphate + Glyceraldehyde3-phosphate ⇌ NADH + H+ + 1,3-Bisphospho-D-glycerate in the cytosol. D-Glyceraldehyde-3-phosphate:NAD+ oxidoreductase(phosphorylating) (EC 1.2.1.12, 1.2.1.59), encoded by 47715_._161_._peg_._637.
- ATP + 3-Phosphoglycerate ⇌ ADP + 1,3-Bisphospho-D-glycerate in the cytosol. ATP:3-phospho-D-glycerate 1-phosphotransferase (EC 2.7.2.3), encoded by 47715_._161_._peg_._636.
- H+ + 1,3-Bisphospho-D-glycerate ⇌ DPG in the cytosol. 3-phospho-D-glycerate 1,2-phosphomutase (EC 5.4.2.1, 5.4.2.4), encoded by 47715_._161_._peg_._659.
- Oxaloacetate + GTP → CO2 + GDP + Phosphoenolpyruvate in the cytosol. GTP:oxaloacetate carboxy-lyase (adding GTP;phosphoenolpyruvate-forming) (EC 4.1.1.32), encoded by 47715_._161_._peg_._211.
- NAD + L-Lactate ⇌ NADH + Pyruvate + H+ in the cytosol. (S)-Lactate:NAD+ oxidoreductase (EC 1.1.1.27), encoded by (47715_._161_._peg_._1417 or 47715_._161_._peg_._1932 or 47715_._161_._peg_._1994 or 47715_._161_._peg_._994) or (47715_._161_._peg_._1417 or 47715_._161_._peg_._1932 or 47715_._161_._peg_._1994 or 47715_._161_._peg_._994).
- Pyruvate + TPP + H+ → CO2 + 2-Hydroxyethyl-ThPP in the cytosol. pyruvate:thiamin diphosphate acetaldehydetransferase (decarboxylating) (EC 1.2.4.1, 2.2.1.6, 4.1.1.1), encoded by 47715_._161_._peg_._2276 or (47715_._161_._peg_._1413 and 47715_._161_._peg_._1414).
- Lipoamide + 2-Hydroxyethyl-ThPP ⇌ TPP + S-Acetyldihydrolipoamide in the cytosol. 2-(alpha-Hydroxyethyl)thiamine diphosphate:lipoamide (EC 1.2.4.1), encoded by 47715_._161_._peg_._1413 and 47715_._161_._peg_._1414.
- Acetyl-CoA + Dihydrolipoamide ⇌ CoA + S-Acetyldihydrolipoamide in the cytosol. acetyl-CoA:enzyme N6-(dihydrolipoyl)lysine S-acetyltransferase (EC 2.3.1.12), encoded by 47715_._161_._peg_._1415.
- Glyceraldehyde3-phosphate ⇌ Glycerone-phosphate in the cytosol. D-glyceraldehyde-3-phosphate aldose-ketose-isomerase (EC 5.3.1.1), encoded by 47715_._161_._peg_._1838 or 47715_._161_._peg_._635.
- 2 H+ + 2 Glucose-1-phosphate ⇌ D-Glucose + alpha-D-glucose-1,6-biphosphate in the cytosol. D-Glucose-1-phosphate:D-glucose-1-phosphate 6-phosphotransferase (EC 2.7.1.41), encoded by 47715_._161_._peg_._2214 or 47715_._161_._peg_._2783.
- D-Glucose ⇌ beta-D-Glucose in the cytosol. D-glucose 1-epimerase (EC 5.1.3.3), encoded by 47715_._161_._peg_._40 or 47715_._161_._peg_._950.
- H2O + Arbutin-6P → Quinol + beta-D-Glucose 6-phosphate in the cytosol. Arbutin 6-phosphate glucohydrolase (EC 3.2.1.86), encoded by (47715_._161_._peg_._1792 or 47715_._161_._peg_._2067 or 47715_._161_._peg_._2693 or 47715_._161_._peg_._432 or 47715_._161_._peg_._843) or (47715_._161_._peg_._1792 or 47715_._161_._peg_._2067 or 47715_._161_._peg_._2693 or 47715_._161_._peg_._432 or 47715_._161_._peg_._843).
- 2-Phospho-D-glycerate ⇌ 3-Phosphoglycerate in the cytosol. 2-Phospho-D-glycerate 2,3-phosphomutase (EC 5.4.2.1, 5.4.2.11, 5.4.2.12), encoded by 47715_._161_._peg_._1630 or 47715_._161_._peg_._389.
- NAD + Ethanol ⇌ NADH + H+ + Acetaldehyde in the cytosol. Ethanol:NAD+ oxidoreductase (EC 1.1.1.1, 1.1.1.71), encoded by (47715_._161_._peg_._1707 or 47715_._161_._peg_._2233) or (47715_._161_._peg_._1707 or 47715_._161_._peg_._2233).
- Glucose-1-phosphate ⇌ D-glucose-6-phosphate in the cytosol. alpha-D-Glucose 1-phosphate 1,6-phosphomutase (EC 5.4.2.2, 5.4.2.5), encoded by 47715_._161_._peg_._622.

Subsystem: Glycolysis / Gluconeogenesis